E2M01 (sirno/niche_expansion_data): ATP-driven transport
Organism: an organism or community that the file does not name
3 reactions and 6 genes.
The model file names no subsystems; reactions are grouped by the subsystem or pathway that their identifiers have in BiGG, VMH, KEGG or MetaCyc, so a group may be only a fragment of its pathway.

1. L-arginine transport via ABC system, EC 3.6.3.21
   ATP [cytosol] + H2O [cytosol] + L-Arginine [extracellular space] => ADP [cytosol] + L-Arginine [cytosol] + H+ [cytosol] + Phosphate [cytosol]
   Genes: SEED_fig_6666666_289267_peg_1610 or SEED_fig_6666666_289267_peg_948 or (SEED_fig_6666666_289267_peg_2296 and SEED_fig_6666666_289267_peg_3359)

2. L-lysine transport via ABC system, EC 3.6.3.21
   ATP [cytosol] + H2O [cytosol] + L-Lysine [extracellular space] => ADP [cytosol] + H+ [cytosol] + L-Lysine [cytosol] + Phosphate [cytosol]
   Genes: SEED_fig_6666666_289267_peg_1610

3. L-threonine transport via ABC system
   ATP [cytosol] + H2O [cytosol] + L-Threonine [extracellular space] => ADP [cytosol] + H+ [cytosol] + Phosphate [cytosol] + L-Threonine [cytosol]
   Genes: SEED_fig_6666666_289267_peg_10 or SEED_fig_6666666_289267_peg_1599

Genes: SEED_fig_6666666_289267_peg_1610, SEED_fig_6666666_289267_peg_948, SEED_fig_6666666_289267_peg_2296, SEED_fig_6666666_289267_peg_3359, SEED_fig_6666666_289267_peg_10, SEED_fig_6666666_289267_peg_1599